Diaphorobacter-nitroreducens (paromita98/RECONSTRUCTION-OF-GENOME-SCALE-METABOLIC-MODEL): 5-chloro-3-methyl-catechol degradation
Organism: Diaphorobacter nitroreducens
11 reactions and 1 gene.

- 2-Chloro-5-oxo-2,5-dihydrofuran-2-acetate <=> H+ + 3-Chloro-cis,cis-muconate in the cytosol. 2-Chloro-2,5-dihydro-5-oxofuran-2-acetate lyase (decyclizing) (EC 5.5.1.7), encoded by NZ_CP016278_1_3074505_3073387.
- 3-Chloro-cis,cis-muconate <=> 4-Carboxymethylenebut-2-en-4-olide + Cl- in the cytosol. rxn06910 (EC 5.5.1.7), encoded by NZ_CP016278_1_3074505_3073387.
- trans-2-Chlorodienelactone + Cl- <=> 2,5-Dichloro-cis,cis-muconate in the cytosol. rxn03693 (EC 5.5.1.7), encoded by NZ_CP016278_1_3074505_3073387.
- 2,3,5-Trichloro-cis,cis-muconate <=> Cl- + 2,5-Dichloro-carboxymethylenebut-2-en-4-olide in the cytosol. 2-chloro-2,5-dihydro-5-oxofuran-2-acetate lyase (EC 5.5.1.7), encoded by NZ_CP016278_1_3074505_3073387.
- 2-Chloro-cis,cis-muconate <=> Cl- + trans-4-Carboxymethylenebut-2-en-4-olide in the cytosol. 2-chloro-2,5-dihydro-5-oxofuran-2-acetate lyase (decyclizing) (EC 5.5.1.7), encoded by NZ_CP016278_1_3074505_3073387.
- Tetrachloro-cis,cis-muconate <=> Cl- + 2,3,5-Trichlorodienelactone in the cytosol. 2,3,5-trichlorodienelactone lyase (decyclizing) (EC 5.5.1.7), encoded by NZ_CP016278_1_3074505_3073387.
- 3,5-Dichloro-2-methylmuconolactone <=> H+ + Cl- + 3-Chloro-2-methyldienelactone in the cytosol. chloromuconate cycloisomerase (EC 5.5.1.7), encoded by NZ_CP016278_1_3074505_3073387.
- 3,5-Dichloro-2-methylmuconate <=> Cl- + 2-Chloro-5-methyl-cis-dienelactone in the cytosol. chloromuconate cycloisomerase (EC 5.5.1.7), encoded by NZ_CP016278_1_3074505_3073387.
- 4-Methylmuconolactone <=> H+ + 3-Methyl-cis,cis-muconate in the cytosol. 4-Methylmuconolactone lyase (decyclizing) (EC 5.5.1.1), encoded by NZ_CP016278_1_3074505_3073387.
- H+ + 2-Fluoro-cis,cis-muconate => 5-Fluoromuconolactone in the cytosol. 5-fluoromuconolactone lyase (decyclizing) (EC 5.5.1.7), encoded by NZ_CP016278_1_3074505_3073387.
- H+ + 3,5-Dichloro-2-methylmuconate <=> 3,5-Dichloro-2-methylmuconolactone in the cytosol. chloromuconate chloromuconate (EC 5.5.1.7), encoded by NZ_CP016278_1_3074505_3073387.